Galactose metabolism in Bacillus cereus G9842
Subsystem of AGORA2 Bacillus cereus G9842, a genome-scale metabolic model of Bacillus cereus G9842, version 2.01. It holds 4 reactions and 8 genes.

1. Galactose-1-Phosphate Uridylyltransferase, EC 2.7.7.10, 2.7.7.64
   D-galactopyranose 1-phosphate + proton + UTP <-> Diphosphate + UDP-D-galactose(2-)  (cytosol)
   Genes: 6666666.58845.peg.200
   Rhea 14212; KEGG R00502; MetaNetX MNXR100014

2. UDPglucose 4-Epimerase, EC 5.1.3.2
   UDPglucose <-> UDP-D-galactose(2-)  (cytosol)
   Genes: 6666666.58845.peg.5268 or 6666666.58845.peg.5461 or 6666666.58845.peg.3466 or 6666666.58845.peg.3450
   KEGG R00291; MetaNetX MNXR105057

3. UTP-Glucose-1-Phosphate Uridylyltransferase, EC 2.7.7.9
   D-Glucose 1-phosphate + proton + UTP <-> Diphosphate + UDPglucose  (cytosol)
   Genes: 6666666.58845.peg.4944 or 6666666.58845.peg.5280
   MetaNetX MNXR69105

4. b-galactosidase, EC 3.2.1.23
   Water + Lactose -> D-Galactose + D-glucose  (cytosol)
   Genes: 6666666.58845.peg.262
   MetaNetX MNXR93705